Membrane Lipid Metabolism in an organism or community that the file does not name
Subsystem of SRR9220757.asm1 (Gibbons-Lab/2021_microbiome_course_data), a genome-scale metabolic model of an organism or community that the file does not name. It holds 25 reactions and 10 genes.
The model file names no subsystems; reactions are grouped by the subsystem or pathway that their identifiers have in BiGG, VMH, KEGG or MetaCyc, so a group may be only a fragment of its pathway.

1. Acetyl-CoA acyltransferase (hexadecanoyl-CoA), (r)
   3-Oxooctadecanoyl-CoA + Coenzyme A <-> Acetyl-CoA + Palmitoyl-CoA (n-C16:0CoA)  (cytosol)
   Genes: k141_60_47

2. Acetyl-CoA C-acetyltransferase, EC 2.3.1.9
   2 Acetyl-CoA <-> Acetoacetyl-CoA + Coenzyme A  (cytosol)
   Genes: k141_60_47

3. 3-hydroxyacyl-CoA dehydrogenase (acetoacetyl-CoA), EC 1.1.1.35
   Acetoacetyl-CoA + H+ + Nicotinamide adenine dinucleotide - reduced <-> (S)-3-Hydroxybutanoyl-CoA + Nicotinamide adenine dinucleotide  (cytosol)
   Genes: k141_28_40

4. 3-hydroxyacyl-CoA dehydratase (3-hydroxybutanoyl-CoA), EC 4.2.1.150, 4.2.1.17, 4.2.1.55
   (S)-3-Hydroxybutanoyl-CoA <-> Crotonoyl-CoA + H2O  (cytosol)
   Genes: k141_18_188

5. Acetyl-CoA C-acyltransferase (butanoyl-CoA) (r), EC 2.3.1.16, 2.3.1.9
   Acetyl-CoA + Butanoyl-CoA <-> 3-Oxohexanoyl-CoA + Coenzyme A  (cytosol)
   Genes: k141_60_47

6. Acetyl-CoA C-acyltransferase (hexanoyl-CoA) (r), EC 2.3.1.9
   Acetyl-CoA + Hexanoyl-CoA (n-C6:0CoA) <-> 3-Oxooctanoyl-CoA + Coenzyme A  (cytosol)
   Genes: k141_60_47

7. Acetyl-CoA C-acyltransferase (octanoyl-CoA) (r), EC 2.3.1.16, 2.3.1.9
   Acetyl-CoA + Octanoyl-CoA (n-C8:0CoA) <-> 3-Oxodecanoyl-CoA + Coenzyme A  (cytosol)
   Genes: k141_60_47

8. Acetyl-CoA C-acyltransferase (decanoyl-CoA) (r), EC 2.3.1.9
   Acetyl-CoA + Decanoyl-CoA (n-C10:0CoA) <-> 3-Oxododecanoyl-CoA + Coenzyme A  (cytosol)
   Genes: k141_60_47

9. Acetyl-CoA C-acyltransferase (dodecanoyl-CoA) (r), EC 2.3.1.16, 2.3.1.9
   Acetyl-CoA + Dodecanoyl-CoA (n-C12:0CoA) <-> 3-Oxotetradecanoyl-CoA + Coenzyme A  (cytosol)
   Genes: k141_60_47

10. Acetyl-CoA C-acyltransferase (tetradecanoyl-CoA) (r), EC 2.3.1.155, 2.3.1.16, 2.3.1.9
   Acetyl-CoA + Tetradecanoyl-CoA (n-C14:0CoA) <-> 3-Oxohexadecanoyl-CoA + Coenzyme A  (cytosol)
   Genes: k141_60_47

11. Acetyl-CoA carboxylase, EC 6.4.1.2
   Acetyl-CoA + ATP + Bicarbonate -> ADP + H+ + Malonyl CoA + Phosphate  (cytosol)
   Genes: k141_10_18 or k141_34_160 or k141_34_161 or k141_34_162 or (k141_34_160 and k141_34_161) or (k141_34_160 and k141_34_162) or (k141_34_158 and k141_34_160 and k141_34_161 and k141_34_162) or (k141_10_18 and k141_34_158 and k141_34_160 and k141_34_161 and k141_34_162)

12. Malonyl-CoA-ACP transacylase, EC 2.3.1.-, 2.3.1.0, 2.3.1.39, 2.3.1.85, 2.3.1.86
   Acyl carrier protein + Malonyl CoA <-> Coenzyme A + Malonyl-[acyl-carrier protein]  (cytosol)
   Genes: k141_28_72 or k141_34_155 or (k141_28_72 and k141_34_155)

13. Acetyl-CoA C-acyltransferase (3-oxovaleryl-CoA)
   Acetyl-CoA + Propanoyl-CoA <-> 3-Ocopentanoyl-CoA + Coenzyme A  (cytosol)
   Genes: k141_60_47

14. 3-hydroxyacyl-CoA dehydrogenase (3-hydroxyacyl-CoA dehydrogenase (3-oxovaleryl-CoA))
   3-Ocopentanoyl-CoA + H+ + Nicotinamide adenine dinucleotide - reduced <-> 3-Hydroxypentoyl-CoA + Nicotinamide adenine dinucleotide  (cytosol)

15. 3-hydroxyacyl-CoA dehydratase (3-hydroxypentanoyl-CoA)
   3-Hydroxypentoyl-CoA <-> H2O + Pent-2-enoyl-CoA  (cytosol)
   Genes: k141_18_188

16. 3-cis-2-trans-enoyl-CoA isomerase, EC 5.3.3.8
   Tetradecenoyl-CoA (n-C14:1CoA) <-> Trans-Tetradec-2-enoyl-CoA  (cytosol)
   Genes: k141_18_188

17. 3-hydroxyacyl-CoA dehydratase (3-hydroxytetradecanoyl-CoA), EC 4.2.1.17, 4.2.1.74
   (S)-3-Hydroxytetradecanoyl-CoA <-> H2O + Trans-Tetradec-2-enoyl-CoA  (cytosol)
   Genes: k141_18_188

18. 3-cis-2-trans-enoyl-CoA isomerase, EC 5.3.3.8
   Hexadecenoyl-CoA (n-C16:1CoA) <-> Trans-Hexadec-2-enoyl-CoA  (cytosol)
   Genes: k141_18_188

19. 3-hydroxyacyl-CoA dehydratase (3-hydroxyhexadecanoyl-CoA), EC 4.2.1.17, 4.2.1.74
   (S)-3-Hydroxyhexadecanoyl-CoA <-> H2O + Trans-Hexadec-2-enoyl-CoA  (cytosol)
   Genes: k141_18_188

20. 3-cis-2-trans-enoyl-CoA isomerase, EC 5.3.3.8
   Octadecenoyl-CoA (n-C18:1CoA) <-> Trans-Octadec-2-enoyl-CoA  (cytosol)
   Genes: k141_18_188

21. 3-hydroxyacyl-CoA dehydratase (3-hydroxyoctadecanoyl-CoA), EC 4.2.1.134, 4.2.1.17
   (S)-3-Hydroxyoctadecanoyl-CoA <-> H2O + Trans-Octadec-2-enoyl-CoA  (cytosol)
   Genes: k141_18_188

22. 3-hydroxyacyl-CoA dehydratase (3-hydroxyhexanoyl-CoA), EC 4.2.1.17, 4.2.1.74
   (S)-3-Hydroxyhexanoyl-CoA <-> H2O + Trans-Hex-2-enoyl-CoA  (cytosol)
   Genes: k141_18_188

23. 3-hydroxyacyl-CoA dehydratase (3-hydroxyoctanoyl-CoA), EC 4.2.1.17, 4.2.1.74
   (S)-3-Hydroxyoctanoyl-CoA <-> H2O + Trans-Oct-2-enoyl-CoA  (cytosol)
   Genes: k141_18_188

24. 3-hydroxyacyl-CoA dehydratase (3-hydroxydecanoyl-CoA), EC 4.2.1.17, 4.2.1.74
   (S)-3-Hydroxydecanoyl-CoA <-> Trans-Dec-2-enoyl-CoA + H2O  (cytosol)
   Genes: k141_18_188

25. 3-hydroxyacyl-CoA dehydratase (3-hydroxydodecanoyl-CoA), EC 4.2.1.17, 4.2.1.74
   (S)-3-Hydroxydodecanoyl-CoA <-> Trans-Dodec-2-enoyl-CoA + H2O  (cytosol)
   Genes: k141_18_188